Organism: Bos taurus
Category: Metabolic

Reactions
1. NADH + Dihydroxyacetone phosphate + Hydrogen Ion => NAD + Glycerol 3-phosphate; catalyst: Glycerol-3-phosphate dehydrogenase [NAD(+)], cytoplasmic (GPD1)
2. Myristoleoyl-CoA + Glycerol 3-phosphate => Coenzyme A + LPA(14:1(9Z)/0:0); catalyst: Dihydroxyacetone phosphate acyltransferase (GNPAT)
3. Transport: LPA(14:1(9Z)/0:0) [Mitochondrial Outer Membrane] => LPA(14:1(9Z)/0:0) [Endoplasmic Reticulum Membrane]
4. Pentadecanoyl-CoA + LPA(14:1(9Z)/0:0) => Coenzyme A + PA(14:1(9Z)/15:0); catalyst: 1-acyl-sn-glycerol-3-phosphate acyltransferase alpha (AGPAT1)
5. Water + PA(14:1(9Z)/15:0) => DG(14:1(9Z)/15:0/0:0) + Phosphate; catalyst: Lipin 1 (LPIN1)
6. DG(14:1(9Z)/15:0/0:0) + Stearidonoyl-CoA => Coenzyme A + TG(14:1(9Z)/15:0/18:4(6Z,9Z,12Z,15Z)); catalyst: Diacylglycerol O-acyltransferase 1 (DGAT1)

Linked pathways
Glycolysis via Dihydroxyacetone phosphate

Proteins
Glycerol-3-phosphate dehydrogenase [NAD(+)], cytoplasmic (GPD1, Q5EA88); Dihydroxyacetone phosphate acyltransferase (GNPAT, A4IF87); Lipin 1 (LPIN1, E1BPE8); Diacylglycerol O-acyltransferase 1 (DGAT1, Q8MK44); 1-acyl-sn-glycerol-3-phosphate acyltransferase alpha (AGPAT1, Q95JH2)

Metabolites
Coenzyme A; DG(14:1(9Z)/15:0/0:0); Dihydroxyacetone phosphate; Glycerol 3-phosphate; Hydrogen Ion; LPA(14:1(9Z)/0:0); Myristoleoyl-CoA; NAD; NADH; PA(14:1(9Z)/15:0); Pentadecanoyl-CoA; Phosphate; Stearidonoyl-CoA; TG(14:1(9Z)/15:0/18:4(6Z,9Z,12Z,15Z)); Water

Summary
A triglyceride (TG, triacylglycerol, TAG, or triacylglyceride) is an ester derived from glycerol and three fatty acids. Triglycerides are the main constituents of body fat in humans and other animals, as well as vegetable fat. They are also present in the blood to enable the bidirectional transference of adipose fat and blood glucose from the liver, and are a major component of human skin oils (Wikipedia). De novo biosynthesis of triglycerides is also known as the phosphatidic acid pathway, and it is mainly associated with the liver and adipose tissue. All membrane-localized enzymes are coloured dark green in the image. First, dihydroxyacetone phosphate (or glycerone phosphate) from glycolysis is used by the cytosolic enzyme glycerol-3-phosphate dehydrogenase [NAD(+)] to synthesize sn-glycerol 3-phosphate. Second, the mitochondrial outer membrane enzyme glycerol-3-phosphate acyltransferase esterifies an acyl-group to the sn-1 position of sn-glycerol 3-phosphate to form 1-acyl-sn-glycerol 3-phosphate (lysophosphatidic acid or LPA). The next three steps are localized to the endoplasmic reticulum membrane. The enzyme 1-acyl-sn-glycerol-3-phosphate acyltransferase converts LPA into phosphatidic acid (1,2-diacyl-sn-glycerol 3-phosphate) by esterifying an acyl-group to the sn-2 position of the glycerol backbone. Next, magnesium-dependent phosphatidate phosphatase catalyzes the conversion of phosphatidic acid into diacylglycerol. Last, the enzyme diacylglycerol O-acyltransferase synthesizes triacylglycerol from diacylglycerol and a fatty acyl-CoA.

Pathway: De Novo Triacylglycerol Biosynthesis TG(14:1(9Z)/15:0/18:4(6Z,9Z,12Z,15Z)) (SMP0073124, PW074140)